One subsystem of LPL_RA1 (Devlin-Moyer/macaw), a genome-scale metabolic model of Lactiplantibacillus plantarum WCFS1: 3 reactions and 2 genes.

1. phenylacrylic acid decarboxylase, EC 4.1.1.102
   4-Coumarate -> CO2 + 4-Hydroxystyrene  (system)
   Genes: lp_0271

2. rxn02415, EC 4.1.1.102
   Caffeate -> CO2 + 3,4-Dihydroxystyrene  (system)
   Genes: lp_0271

3. beta-D-Glucosyl-2-coumarinate glucohydrolase, EC 3.2.1.21
   H2O + cis-beta-D-Glucosyl-2-hydroxycinnamate <-> D-Glucose + cis-2-Hydroxycinnamate  (system)
   Genes: lp_3629

Subsystem: Phenylpropanoid biosynthesis